Vitamin B6 metabolism in Escherichia coli KTE139
Subsystem of AGORA2 Escherichia coli KTE139, a genome-scale metabolic model of Escherichia coli KTE139, version 2.01. It holds 15 reactions and 22 genes.

1. Erythrose 4-phosphate dehydrogenase (E4PD), EC 1.2.1.72
   D-Erythrose 4-phosphate + H2O + NAD+ ⇌ 4-Phospho-D-erythronate + 2 H+ + NADH  (cytosol)
   Genes: 1169389.3.1534.peg

2. Erythronate 4-phosphate (4per) dehydrogenase (PERD), EC 1.1.1.290
   4-Phospho-D-erythronate + NAD+ ⇌ H+ + NADH + 2-Oxo-3-hydroxy-4-phosphobutanoate  (cytosol)
   Genes: 1169389.3.2448_3.peg or 1169389.3.2870_4.peg

3. O-Phospho-4-hydroxy-L-threonine:2-oxoglutarate aminotransferase (OHPBAT), EC 2.6.1.52
   L-glutamate + 2-Oxo-3-hydroxy-4-phosphobutanoate ⇌ 2-Oxoglutarate + O-Phospho-4-hydroxy-L-threonine  (cytosol)
   Genes: 1169389.3.1018.peg

4. 4-Hydroxy-L-threonine synthase (4HTHRS), EC 4.2.3.1
   H2O + O-Phospho-4-hydroxy-L-threonine → 4-Hydroxy-L-threonine + phosphate  (cytosol)
   Genes: WK3_RS22130 or WP_000781082.1

5. NAD-dependent threonine 4-phosphate dehydrogenase (PHTHRDH), EC 1.1.1.262
   NAD+ + O-Phospho-4-hydroxy-L-threonine ⇌ 2-Amino-3-oxo-4-phosphonooxybutyrate + H+ + NADH  (cytosol)
   Genes: 1169389.3.134_6.peg or 1169389.3.794_7.peg

6. 4-hydroxythreonine-4-phosphate dehydrogenase (AMOPBHL), EC 1.1.1.262
   2-Amino-3-oxo-4-phosphonooxybutyrate + H+ → 3-Amino-2-oxopropyl phosphate + CO2  (cytosol)
   Genes: WP_001059579.1 or WK3_RS21885 or WK3_RS18710

7. pyridoxine 5-phosphate synthase (PDX5PSYN), EC 2.6.99.2
   3-Amino-2-oxopropyl phosphate + 1-deoxy-D-xylulose 5-phosphate → 2 H2O + H+ + Pyridoxine 5-phosphate + phosphate  (cytosol)
   Genes: 1169389.3.2644.peg

8. Pyridoxine 5-Phosphate Oxidase (PDX5PO), EC 1.4.3.5
   O2 + Pyridoxine 5-phosphate → Hydrogen peroxide + Pyridoxal 5-phosphate  (cytosol)
   Genes: 1169389.3.1703.peg

9. Pyridoxal 5-Phosphate Phosphatase (PYDXPP), EC 3.1.3.74
   H2O + Pyridoxal 5-phosphate → phosphate + Pyridoxal  (cytosol)
   Genes: 1169389.3.876_16.peg

10. Pyridoxal Kinase (PYDXK), EC 2.7.1.35
   ATP + Pyridoxal → ADP + H+ + Pyridoxal 5-phosphate  (cytosol)
   Genes: 1169389.3.1701_11.peg or 1169389.3.2518_11.peg

11. pyridoxine 5-phosphate oxidase (anaerboic (PDX5PO2), EC 1.4.3.5
   NAD+ + Pyridoxine 5-phosphate → H+ + NADH + Pyridoxal 5-phosphate  (cytosol)

12. 4-(phosphonooxy)threonine:NAD oxidoreductase (POTOR)
   NAD+ + O-Phospho-4-hydroxy-L-threonine ⇌ 3-Amino-2-oxopropyl phosphate + CO2 + NADH  (cytosol)
   Genes: WK3_RS18710 or WK3_RS21885 or WP_001059579.1

13. Pyridoxamine Kinase (PYDAMK), EC 2.7.1.35
   ATP + Pyridoxamine → ADP + H+ + Pyridoxamine 5-phosphate  (cytosol)
   Genes: (WK3_RS10585 or WP_001296097.1 or WK3_RS14495) or (WK3_RS22135 or WP_000241660.1)

14. Pyridoxamine 5-Phosphate Oxidase (PYAM5POr), EC 1.4.3.5
   H2O + O2 + Pyridoxamine 5-phosphate → Hydrogen peroxide + Ammonium + Pyridoxal 5-phosphate  (cytosol)
   Genes: WK3_RS14485

15. Pyridoxine Kinase (PYDXNK), EC 2.7.1.35
   ATP + Pyridoxine → ADP + H+ + Pyridoxine 5-phosphate  (cytosol)
   Genes: (WK3_RS14495 or WP_001296097.1 or WK3_RS10585) or (WK3_RS22135 or WP_000241660.1)